Chlamydomonas_reinhardtii_SEED_model (dengxiao01/model_contorl): Nitrogen metabolism
Organism: Chlamydomonas reinhardtii
3 reactions and 1 gene.
The model file names no subsystems; reactions are grouped by the subsystem or pathway that their identifiers have in BiGG, VMH, KEGG or MetaCyc, so a group may be only a fragment of its pathway.

1. carbonate hydro lyase carbon dioxide forming, EC 4.2.1.1
   H+ + H2CO3 <=> H2O + CO2  (cytosol_0)
   Genes: unknown gene

2. carbonate hydro lyase carbon dioxide forming d0, EC 4.2.1.1
   H+ + H2CO3 <=> H2O + CO2  (stroma_0)
   Genes: unknown gene

3. nitrite NAD plus oxidoreductase, EC 1.6.6.1, 1.7.1.1, 1.7.1.2
   NADH + H+ + Nitrate => H2O + NAD + Nitrite  (cytosol_0)
   Genes: Cre09.g410950.t1.2